Pathway: Biosynthesis of cofactors - Pseudomonas chlororaphis PA23 (part 2 of 2)
KEGG pathway pch01240
Organism: Pseudomonas chlororaphis PA23 (Prokaryotes > Bacteria > other Gammaproteobacteria > Pseudomonas)
Projected from a reference pathway through KEGG orthologs, so not all of it need apply to this organism.

## Molybdenum cofactor biosynthesis, GTP => molybdenum cofactor (module M00880, complete in this genome)
Step 5: Adenylated molybdopterin => Molybdoenzyme molybdenum cofactor. Adenylated molybdopterin + Molybdate <=> Molybdoenzyme molybdenum cofactor + AMP + H2O (R09735, EC 2.10.1.1). Catalysed by molybdopterin molybdotransferase: EY04_17705, EY04_19150, EY04_21335.

## Adenine ribonucleotide biosynthesis, IMP => ADP,ATP (module M00049, complete in this genome)
Step 1: IMP => N6-(1,2-Dicarboxyethyl)-AMP. GTP + IMP + L-Aspartate <=> GDP + Orthophosphate + N6-(1,2-Dicarboxyethyl)-AMP (R01135, EC 6.3.4.4). Catalysed by adenylosuccinate synthase: EY04_02190.
Step 2: N6-(1,2-Dicarboxyethyl)-AMP => AMP. N6-(1,2-Dicarboxyethyl)-AMP <=> Fumarate + AMP (R01083, EC 4.3.2.2). Catalysed by adenylosuccinate lyase: EY04_19500.
Step 3: AMP => ADP. ATP + AMP <=> 2 ADP (R00127, EC 2.7.4.3). Catalysed by adenylate kinase: EY04_05075.
Step 4: ADP => ATP. ATP + NDP <=> ADP + Nucleoside triphosphate (R00331, EC 2.7.4.6). Catalysed by nucleoside-diphosphate kinase: EY04_25240.

## Lipoic acid biosynthesis, plants and bacteria, octanoyl-ACP => dihydrolipoyl-E2/H (module M00881, complete in this genome)
Step 1: Octanoyl-[acp] => [Lipoyl-carrier protein E2]-N6-octanoyl-L-lysine. Octanoyl-[acp] + Lipoyl-carrier protein E2 <=> [Lipoyl-carrier protein E2]-N6-octanoyl-L-lysine + Acyl-carrier protein (R12427, EC 2.3.1.181). Catalysed by lipoyl(octanoyl) transferase: EY04_28155.
Step 2: [Lipoyl-carrier protein E2]-N6-octanoyl-L-lysine => Enzyme N6-(dihydrolipoyl)lysine. [Lipoyl-carrier protein E2]-N6-octanoyl-L-lysine + [Fe-S] cluster scaffold protein carrying a [4Fe-4S]2+ cluster + 2 S-Adenosyl-L-methionine + 2 Reduced [2Fe-2S] ferredoxin + 8 H+ <=> Enzyme N6-(dihydrolipoyl)lysine + [Fe-S] cluster scaffold protein + 2 Hydrogen sulfide + 4 Fe2+ + 2 L-Methionine + 2 5'-Deoxyadenosine + 2 Oxidized [2Fe-2S] ferredoxin (R12423, EC 2.8.1.8). Catalysed by lipoyl synthase: EY04_28150.
Step 3: From the substrate of step 1: Octanoyl-[acp] => [Glycine cleavage system H]-N6-octanoyl-L-lysine. Octanoyl-[acp] + Glycine cleavage system H <=> [Glycine cleavage system H]-N6-octanoyl-L-lysine + Acyl-carrier protein (R12428, EC 2.3.1.181). Catalysed by lipoyl(octanoyl) transferase: EY04_28155.
Step 4: [Glycine cleavage system H]-N6-octanoyl-L-lysine => Dihydrolipoylprotein. [Glycine cleavage system H]-N6-octanoyl-L-lysine + [Fe-S] cluster scaffold protein carrying a [4Fe-4S]2+ cluster + 2 S-Adenosyl-L-methionine + 2 Reduced [2Fe-2S] ferredoxin + 8 H+ <=> Dihydrolipoylprotein + [Fe-S] cluster scaffold protein + 2 Hydrogen sulfide + 4 Fe2+ + 2 L-Methionine + 2 5'-Deoxyadenosine + 2 Oxidized [2Fe-2S] ferredoxin (R12424, EC 2.8.1.8). Catalysed by lipoyl synthase: EY04_28150.

## Glutathione biosynthesis, glutamate => glutathione (module M00118, complete in this genome)
Step 1: L-Glutamate => gamma-L-Glutamyl-L-cysteine. ATP + L-Glutamate + L-Cysteine <=> ADP + Orthophosphate + gamma-L-Glutamyl-L-cysteine (R00894, EC 6.3.2.2). Catalysed by glutamate---cysteine ligase: EY04_00800.
Step 2: gamma-L-Glutamyl-L-cysteine => Glutathione. ATP + gamma-L-Glutamyl-L-cysteine + Glycine <=> ADP + Orthophosphate + Glutathione (R00497, EC 6.3.2.3). Catalysed by glutathione synthase: EY04_31480.

## Cobalamin biosynthesis, anaerobic, uroporphyrinogen III => sirohydrochlorin => cobyrinate a,c-diamide (module M00924, partly present)
Step 1: Uroporphyrinogen III => Precorrin 2. Reaction R03194 (EY04_19405, EY04_09000, EY04_30665), as in step 6 of module M00846.
Step 2: Precorrin 2 => Sirohydrochlorin. Reaction R03947 (EY04_19405), as in step 7 of module M00846.
Step 3: Sirohydrochlorin => Cobalt-sirohydrochlorin. Reaction R05807. No gene is listed for this step.
Step 4: Cobalt-sirohydrochlorin => Cobalt-factor III. Cobalt-sirohydrochlorin + S-Adenosyl-L-methionine <=> Cobalt-factor III + S-Adenosyl-L-homocysteine (R05808, EC 2.1.1.151). Catalysed by precorrin-2/cobalt-factor-2 C20-methyltransferase: EY04_02600.
Step 5: Cobalt-factor III => Cobalt-precorrin 4. S-Adenosyl-L-methionine + Cobalt-factor III + Reduced acceptor <=> S-Adenosyl-L-homocysteine + Cobalt-precorrin 4 + Acceptor (R11580, EC 2.1.1.272). Catalysed by cobalt-precorrin 5A hydrolase / cobalt-factor III methyltransferase / precorrin-3B C17-methyltransferase: EY04_02605.
Step 6: Cobalt-precorrin 4 => Cobalt-precorrin 5A. Cobalt-precorrin 4 + S-Adenosyl-L-methionine <=> Cobalt-precorrin 5A + S-Adenosyl-L-homocysteine (R05810, EC 2.1.1.271). Catalysed by precorrin-4/cobalt-precorrin-4 C11-methyltransferase: EY04_18845.
Step 7: Cobalt-precorrin 5A => Cobalt-precorrin 5B. Cobalt-precorrin 5A + H2O <=> Cobalt-precorrin 5B + Acetaldehyde (R07772, EC 3.7.1.12). Catalysed by cobalt-precorrin 5A hydrolase: EY04_18840; cobalt-precorrin 5A hydrolase / cobalt-factor III methyltransferase / precorrin-3B C17-methyltransferase: EY04_02605.
Step 8: Cobalt-precorrin 5B => Cobalt-precorrin 6. Cobalt-precorrin 5B + S-Adenosyl-L-methionine <=> Cobalt-precorrin 6 + S-Adenosyl-L-homocysteine (R07773, EC 2.1.1.195). Catalysed by cobalt-precorrin-5B (C1)-methyltransferase: EY04_02580.
Step 9: Cobalt-precorrin 6 => Cobalt-dihydro-precorrin 6. Cobalt-precorrin 6 + NADH + H+ <=> Cobalt-dihydro-precorrin 6 + NAD+ (R05812, EC 1.3.1.106). Catalysed by precorrin-6A/cobalt-precorrin-6A reductase: EY04_02575.
Step 10: Cobalt-dihydro-precorrin 6 => Cobalt-precorrin 7. Cobalt-dihydro-precorrin 6 + S-Adenosyl-L-methionine <=> Cobalt-precorrin 7 + S-Adenosyl-L-homocysteine + CO2 (R07774, EC 2.1.1.196). Catalysed by precorrin-6B C5,15-methyltransferase / cobalt-precorrin-6B C5,C15-methyltransferase: EY04_02585.
Step 11: Cobalt-precorrin 7 => Cobalt-precorrin 8. Cobalt-precorrin 7 + S-Adenosyl-L-methionine <=> Cobalt-precorrin 8 + S-Adenosyl-L-homocysteine (R07775, EC 2.1.1.289). Catalysed by precorrin-6B C5,15-methyltransferase / cobalt-precorrin-6B C5,C15-methyltransferase: EY04_02585.
Step 12: Cobalt-precorrin 8 <=> Cobyrinate (R05814, EC 5.4.99.60). Catalysed by precorrin-8X/cobalt-precorrin-8 methylmutase: EY04_02595.
Step 13: Cobyrinate => Cob(II)yrinate a,c diamide. Cobyrinate + 2 L-Glutamine + 2 ATP + 2 H2O <=> Cob(II)yrinate a,c diamide + 2 L-Glutamate + 2 ADP + 2 Orthophosphate (R05815, EC 6.3.5.11). Catalysed by cobyrinic acid a,c-diamide synthase: EY04_22485.

## Cobalamin biosynthesis, aerobic, uroporphyrinogen III => precorrin 2 => cobyrinate a,c-diamide (module M00925, partly present)
Step 1: Uroporphyrinogen III => Precorrin 2. Reaction R03194 (EY04_19405, EY04_09000, EY04_30665), as in step 6 of module M00846.
Step 2: Precorrin 2 => Precorrin 3A. S-Adenosyl-L-methionine + Precorrin 2 <=> S-Adenosyl-L-homocysteine + Precorrin 3A + H+ (R03948, EC 2.1.1.130). Catalysed by precorrin-2/cobalt-factor-2 C20-methyltransferase: EY04_02600.
Step 3: Precorrin 3A => Precorrin 3B. Precorrin 3A + Oxygen + NADH + H+ <=> Precorrin 3B + NAD+ + H2O (R05217, EC 1.14.13.83). Catalysed by precorrin-3B synthase: EY04_02590.
Step 4: Precorrin 3B => Precorrin 4. S-Adenosyl-L-methionine + Precorrin 3B <=> S-Adenosyl-L-homocysteine + Precorrin 4 (R05180, EC 2.1.1.131). Catalysed by cobalt-precorrin 5A hydrolase / cobalt-factor III methyltransferase / precorrin-3B C17-methyltransferase: EY04_02605.
Step 5: Precorrin 4 => Precorrin 5. S-Adenosyl-L-methionine + Precorrin 4 <=> S-Adenosyl-L-homocysteine + Precorrin 5 (R05181, EC 2.1.1.133). Catalysed by precorrin-4/cobalt-precorrin-4 C11-methyltransferase: EY04_18845.
Step 6: Precorrin 5 => Precorrin 6X. Precorrin 6X + Acetate + S-Adenosyl-L-homocysteine <=> Precorrin 5 + S-Adenosyl-L-methionine + H2O (R05219, EC 2.1.1.152). Catalysed by precorrin-6A synthase: EY04_10315.
Step 7: Precorrin 6X => Precorrin 6Y. Precorrin 6Y + NADP+ <=> Precorrin 6X + NADPH + H+ (R05150, EC 1.3.1.54). Catalysed by precorrin-6A/cobalt-precorrin-6A reductase: EY04_02575.
Step 8: Precorrin 6Y => Precorrin 8X. 2 S-Adenosyl-L-methionine + Precorrin 6Y <=> 2 S-Adenosyl-L-homocysteine + Precorrin 8X + CO2 (R05149, EC 2.1.1.132). Catalysed by precorrin-6B C5,15-methyltransferase / cobalt-precorrin-6B C5,C15-methyltransferase: EY04_02585.
Step 9: Precorrin 8X <=> Hydrogenobyrinate (R05177, EC 5.4.99.61). Catalysed by precorrin-8X/cobalt-precorrin-8 methylmutase: EY04_02595.
Step 10: Hydrogenobyrinate => Hydrogenobyrinate a,c diamide. Hydrogenobyrinate + 2 L-Glutamine + 2 ATP + 2 H2O <=> Hydrogenobyrinate a,c diamide + 2 Orthophosphate + 2 L-Glutamate + 2 ADP (R05224, EC 6.3.5.9). Catalysed by cobyrinic acid a,c-diamide synthase: EY04_22485.
Step 11: Hydrogenobyrinate a,c diamide => Cob(II)yrinate a,c diamide. Hydrogenobyrinate a,c diamide + Cobalt ion + ATP + H2O <=> Cob(II)yrinate a,c diamide + Orthophosphate + ADP + H+ (R05227, EC 6.6.1.2). Catalysed by cobaltochelatase CobN: EY04_18820.

## Pimeloyl-ACP biosynthesis, BioC-BioH pathway, malonyl-ACP => pimeloyl-ACP (module M00572, partly present)
Step 1: Malonyl-[acyl-carrier protein] => Malonyl-[acp] methyl ester. S-Adenosyl-L-methionine + Malonyl-[acyl-carrier protein] <=> S-Adenosyl-L-homocysteine + Malonyl-[acp] methyl ester (R09543, EC 2.1.1.197). Catalysed by malonyl-CoA O-methyltransferase: EY04_32140.
Step 2: Malonyl-[acp] methyl ester => 3-Ketoglutaryl-[acp] methyl ester. Malonyl-[acp] methyl ester + Malonyl-[acyl-carrier protein] <=> 3-Ketoglutaryl-[acp] methyl ester + CO2 + Acyl-carrier protein (R10115, EC 2.3.1.179, 2.3.1.41). Catalysed by 3-oxoacyl-[acyl-carrier-protein] synthase I: EY04_01690, EY04_08255, EY04_18315; 3-oxoacyl-[acyl-carrier-protein] synthase II: EY04_01675, EY04_08585, EY04_10035, EY04_25860.
Step 3: 3-Ketoglutaryl-[acp] methyl ester => 3-Hydroxyglutaryl-[acp] methyl ester. 3-Ketoglutaryl-[acp] methyl ester + NADPH + H+ <=> 3-Hydroxyglutaryl-[acp] methyl ester + NADP+ (R10116, EC 1.1.1.100). Catalysed by 3-oxoacyl-[acyl-carrier protein] reductase: EY04_00745, fabG (EY04_01680), fabG (EY04_02840), fabG (EY04_08575), EY04_08875, EY04_14900, EY04_14940, EY04_15515, EY04_16185, fabG (EY04_24690), EY04_25830.
Step 4: 3-Hydroxyglutaryl-[acp] methyl ester => Enoylglutaryl-[acp] methyl ester. 3-Hydroxyglutaryl-[acp] methyl ester <=> Enoylglutaryl-[acp] methyl ester + H2O (R10117, EC 4.2.1.59). Catalysed by 3-hydroxyacyl-[acyl-carrier-protein] dehydratase: EY04_05270.
Step 5: Enoylglutaryl-[acp] methyl ester => Glutaryl-[acp] methyl ester. Reaction R10118. No gene is listed for this step.
Step 6: Glutaryl-[acp] methyl ester => 3-Ketopimeloyl-[acp] methyl ester. Glutaryl-[acp] methyl ester + Malonyl-[acyl-carrier protein] <=> 3-Ketopimeloyl-[acp] methyl ester + CO2 + Acyl-carrier protein (R10119, EC 2.3.1.179, 2.3.1.41). Catalysed by 3-oxoacyl-[acyl-carrier-protein] synthase I: EY04_01690, EY04_08255, EY04_18315; 3-oxoacyl-[acyl-carrier-protein] synthase II: EY04_01675, EY04_08585, EY04_10035, EY04_25860.
Step 7: 3-Ketopimeloyl-[acp] methyl ester => 3-Hydroxypimeloyl-[acp] methyl ester. 3-Ketopimeloyl-[acp] methyl ester + NADPH + H+ <=> 3-Hydroxypimeloyl-[acp] methyl ester + NADP+ (R10120, EC 1.1.1.100). Catalysed by 3-oxoacyl-[acyl-carrier protein] reductase: EY04_00745, fabG, EY04_08875, EY04_14900, EY04_14940, EY04_15515, EY04_16185, EY04_25830.
Step 8: 3-Hydroxypimeloyl-[acp] methyl ester => Enoylpimeloyl-[acp] methyl ester. 3-Hydroxypimeloyl-[acp] methyl ester <=> Enoylpimeloyl-[acp] methyl ester + H2O (R10121, EC 4.2.1.59). Catalysed by 3-hydroxyacyl-[acyl-carrier-protein] dehydratase: EY04_05270.
Step 9: Enoylpimeloyl-[acp] methyl ester => Pimeloyl-[acyl-carrier protein] methyl ester. Reaction R10122. No gene is listed for this step.
Step 10: Pimeloyl-[acyl-carrier protein] methyl ester => Pimeloyl-[acyl-carrier protein]. Pimeloyl-[acyl-carrier protein] methyl ester + H2O <=> Pimeloyl-[acyl-carrier protein] + Methanol (R09725, EC 3.1.1.85). Catalysed by pimeloyl-[acyl-carrier protein] methyl ester esterase: EY04_32135.

## Thiamine biosynthesis, prokaryotes, AIR (+ DXP/glycine) => TMP/TPP (module M00895, partly present)
Step 1: Sulfur-carrier protein => Adenylyl-[sulfur-carrier protein]. Reaction R07459. No gene is listed for this step.
Step 2: Adenylyl-[sulfur-carrier protein] => Thiocarboxy-[sulfur-carrier protein]. [Enzyme]-S-sulfanylcysteine + Adenylyl-[sulfur-carrier protein] + Reduced acceptor <=> AMP + Thiocarboxy-[sulfur-carrier protein] + [Enzyme]-cysteine + Acceptor (R07461, EC 2.8.1.4). Catalysed by tRNA uracil 4-sulfurtransferase: EY04_01305.
Step 3: New starting compound: Glycine => Iminoglycine. Glycine + Oxygen <=> Iminoglycine + Hydrogen peroxide (R07463, EC 1.4.3.19). Catalysed by glycine oxidase: EY04_26980.
Step 4: 1-Deoxy-D-xylulose 5-phosphate + Iminoglycine + Thiocarboxy-[sulfur-carrier protein] => 2-[(2R,5Z)-2-Carboxy-4-methylthiazol-5(2H)-ylidene]ethyl phosphate. 1-Deoxy-D-xylulose 5-phosphate + Iminoglycine + Thiocarboxy-[sulfur-carrier protein] <=> 2-[(2R,5Z)-2-Carboxy-4-methylthiazol-5(2H)-ylidene]ethyl phosphate + Sulfur-carrier protein + 2 H2O (R10247, EC 2.8.1.10). Catalysed by thiazole synthase: EY04_31370.
Step 5: 2-[(2R,5Z)-2-Carboxy-4-methylthiazol-5(2H)-ylidene]ethyl phosphate => 2-(2-Carboxy-4-methylthiazol-5-yl)ethyl phosphate. Reaction R09977. No gene is listed for this step.
Step 6: New starting compound: Aminoimidazole ribotide => 4-Amino-2-methyl-5-(phosphooxymethyl)pyrimidine. Aminoimidazole ribotide + S-Adenosyl-L-methionine <=> 4-Amino-2-methyl-5-(phosphooxymethyl)pyrimidine + 5'-Deoxyadenosine + L-Methionine + Formate + CO (R03472, EC 4.1.99.17). Catalysed by phosphomethylpyrimidine synthase: EY04_02010.
Step 7: 4-Amino-2-methyl-5-(phosphooxymethyl)pyrimidine => 4-Amino-5-hydroxymethyl-2-methylpyrimidine diphosphate. ATP + 4-Amino-2-methyl-5-(phosphooxymethyl)pyrimidine <=> ADP + 4-Amino-5-hydroxymethyl-2-methylpyrimidine diphosphate (R04509, EC 2.7.4.7). Catalysed by hydroxymethylpyrimidine/phosphomethylpyrimidine kinase: EY04_28060.
Step 8: 4-Amino-5-hydroxymethyl-2-methylpyrimidine diphosphate + 2-(2-Carboxy-4-methylthiazol-5-yl)ethyl phosphate => Thiamin monophosphate. 4-Amino-5-hydroxymethyl-2-methylpyrimidine diphosphate + 2-(2-Carboxy-4-methylthiazol-5-yl)ethyl phosphate <=> Thiamin monophosphate + Diphosphate + CO2 (R10712, EC 2.5.1.3). Catalysed by thiamine-phosphate pyrophosphorylase: EY04_28065.
Step 9: Thiamin monophosphate => Thiamin diphosphate. ATP + Thiamin monophosphate <=> ADP + Thiamin diphosphate (R00617, EC 2.7.4.16). Catalysed by thiamine-monophosphate kinase: EY04_28475.

## De novo pyrimidine biosynthesis, glutamine (+ PRPP) => UMP (module M00051, partly present)
Step 1: L-Glutamine => Carbamoyl phosphate. 2 ATP + L-Glutamine + HCO3- + H2O <=> 2 ADP + Orthophosphate + L-Glutamate + Carbamoyl phosphate (R00575, EC 6.3.5.5). Catalysed by carbamoyl-phosphate synthase large subunit: carB (EY04_03505); carbamoyl-phosphate synthase small subunit: EY04_03500.
Step 2: Carbamoyl phosphate => N-Carbamoyl-L-aspartate. Carbamoyl phosphate + L-Aspartate <=> Orthophosphate + N-Carbamoyl-L-aspartate (R01397, EC 2.1.3.2). Catalysed by aspartate carbamoyltransferase catalytic subunit: pyrB (EY04_31455).
Step 3: N-Carbamoyl-L-aspartate => (S)-Dihydroorotate. (S)-Dihydroorotate + H2O <=> N-Carbamoyl-L-aspartate (R01993, EC 3.5.2.3). Catalysed by dihydroorotase: EY04_24755, EY04_29760, EY04_31450.
Step 4: (S)-Dihydroorotate => Orotate. (S)-Dihydroorotate + Quinone <=> Orotate + Hydroquinone (R01868, EC 1.3.5.2). Catalysed by dihydroorotate dehydrogenase: EY04_09040.
Step 5: Orotate + 5-Phospho-alpha-D-ribose 1-diphosphate => Orotidine 5'-phosphate. Orotidine 5'-phosphate + Diphosphate <=> Orotate + 5-Phospho-alpha-D-ribose 1-diphosphate (R01870, EC 2.4.2.10). Catalysed by orotate phosphoribosyltransferase: pyrE (EY04_30345).
Step 6: Orotidine 5'-phosphate => UMP. Orotidine 5'-phosphate <=> UMP + CO2 (R00965, EC 4.1.1.23). Catalysed by orotidine-5'-phosphate decarboxylase: EY04_08340.

## NAD biosynthesis, tryptophan => quinolinate => NAD (module M00912, partly present)
Step 1: L-Tryptophan => L-Formylkynurenine. L-Tryptophan + Oxygen <=> L-Formylkynurenine (R00678, EC 1.13.11.11). Catalysed by tryptophan 2,3-dioxygenase: EY04_03145.
Step 2: L-Formylkynurenine => L-Kynurenine. L-Formylkynurenine + H2O <=> Formate + L-Kynurenine (R01959, EC 3.5.1.9). Catalysed by arylformamidase: EY04_03140.
Step 3: L-Kynurenine => 3-Hydroxy-L-kynurenine. Reaction R01960. No gene is listed for this step.
Step 4: 3-Hydroxy-L-kynurenine => 3-Hydroxyanthranilate. 3-Hydroxy-L-kynurenine + H2O <=> 3-Hydroxyanthranilate + L-Alanine (R02668, EC 3.7.1.3). Catalysed by kynureninase: EY04_03180.
Step 5: 3-Hydroxyanthranilate => 2-Amino-3-carboxymuconate semialdehyde. Reaction R02665. No gene is listed for this step.
Step 6: 2-Amino-3-carboxymuconate semialdehyde => Quinolinate. Quinolinate + H2O <=> 2-Amino-3-carboxymuconate semialdehyde (R04293). Non-enzymatic.
Step 7: Quinolinate => Nicotinate D-ribonucleotide. Reaction R03348 (EY04_03615), as in step 3 of module M00115.
Step 8: Nicotinate D-ribonucleotide => Deamino-NAD+. Reaction R03005 (EY04_28200), as in step 4 of module M00115.
Step 9: Deamino-NAD+ => NAD+. Reaction R00189 (nadE), as in step 5 of module M00115.

## C1-unit interconversion, prokaryotes (module M00140, partly present)
Step 1: Tetrahydrofolate => 5,10-Methylenetetrahydrofolate. 5,10-Methylenetetrahydrofolate + Glycine + H2O <=> Tetrahydrofolate + L-Serine (R00945, EC 2.1.2.1). Catalysed by glycine hydroxymethyltransferase: glyA (EY04_25500), glyA (EY04_27160), glyA (EY04_31965).
Step 2: 5,10-Methylenetetrahydrofolate <=> 5,10-Methenyltetrahydrofolate. 5,10-Methylenetetrahydrofolate + NADP+ <=> 5,10-Methenyltetrahydrofolate + NADPH (R01220, EC 1.5.1.5). Catalysed by methylenetetrahydrofolate dehydrogenase (NADP+) / methenyltetrahydrofolate cyclohydrolase: EY04_19965.
Step 3: 5,10-Methenyltetrahydrofolate <=> 10-Formyltetrahydrofolate. 5,10-Methenyltetrahydrofolate + H2O <=> 10-Formyltetrahydrofolate + H+ (R01655, EC 3.5.4.9). Catalysed by methylenetetrahydrofolate dehydrogenase (NADP+) / methenyltetrahydrofolate cyclohydrolase: EY04_19965.
Step 4: 10-Formyltetrahydrofolate => Tetrahydrofolate. Reaction R00943. No gene is listed for this step.

## Further reactions
1,4-Dihydroxy-2-naphthoyl-CoA => 1,4-Dihydroxy-2-naphthoate. 1,4-Dihydroxy-2-naphthoyl-CoA + H2O <=> 1,4-Dihydroxy-2-naphthoate + CoA (R07262, EC 3.1.2.28). Catalysed by 1,4-dihydroxy-2-naphthoyl-CoA hydrolase: EY04_08300.
Demethylmenaquinol => Menaquinol. Demethylmenaquinol + S-Adenosyl-L-methionine <=> Menaquinol + S-Adenosyl-L-homocysteine (R09736, EC 2.1.1.163). Catalysed by demethylmenaquinone methyltransferase / 2-methoxy-6-polyprenyl-1,4-benzoquinol methylase: ubiE.
Coproporphyrin III => Fe-coproporphyrin III. Fe-coproporphyrin III + 2 H+ <=> Coproporphyrin III + Fe2+ (R11329, EC 4.99.1.9). Catalysed by protoporphyrin/coproporphyrin ferrochelatase: EY04_26045.
D-Glucose 1-phosphate => UDP-glucose. UTP + D-Glucose 1-phosphate <=> Diphosphate + UDP-glucose (R00289, EC 2.7.7.9). Catalysed by UTP--glucose-1-phosphate uridylyltransferase: EY04_16885.
UDP-glucose => UDP-glucuronate. UDP-glucose + H2O + 2 NAD+ <=> UDP-glucuronate + 2 NADH + 2 H+ (R00286, EC 1.1.1.22). Catalysed by UDPglucose 6-dehydrogenase: EY04_14255, EY04_14415.
3-Aminopropanal => beta-Alanine. 3-Aminopropanal + NAD+ + H2O <=> beta-Alanine + NADH + H+ (R00904, EC 1.2.1.3). Catalysed by aldehyde dehydrogenase (NAD+): EY04_12280, EY04_15915.
8-Amino-7-(carboxyamino)nonanoate => Dethiobiotin. 8-Amino-7-(carboxyamino)nonanoate + ATP <=> Dethiobiotin + ADP + Orthophosphate (R12934, EC 6.3.3.3). Catalysed by dethiobiotin synthetase: EY04_32145.
Chorismate => 4-Amino-4-deoxychorismate. Chorismate + L-Glutamine <=> 4-Amino-4-deoxychorismate + L-Glutamate (R01716, EC 2.6.1.85). Catalysed by para-aminobenzoate synthetase component I: pabB (EY04_08905).
4-Amino-4-deoxychorismate => 4-Aminobenzoate. 4-Amino-4-deoxychorismate <=> 4-Aminobenzoate + Pyruvate (R05553, EC 4.1.3.38). Catalysed by 4-amino-4-deoxychorismate lyase: EY04_08590.
Phylloquinone => Phylloquinol. Phylloquinone + NADH + H+ <=> Phylloquinol + NAD+ (R03816, EC 1.6.5.2). Catalysed by NAD(P)H dehydrogenase (quinone): EY04_11190, EY04_17540; NAD(P)H dehydrogenase (quinone): EY04_01030, EY04_18380, EY04_22620.
Heme => Heme O. Heme + H2O + trans,trans-Farnesyl diphosphate <=> Heme O + Diphosphate (R07411, EC 2.5.1.141). Catalysed by heme o synthase: EY04_25520, EY04_29145.
Heme O => Heme A. Heme O + H2O + 2 Acceptor <=> Heme A + 2 Reduced acceptor (R07412, EC 1.17.99.9). Catalysed by heme a synthase: EY04_29150.
GTP => 7,8-Dihydroneopterin 3'-triphosphate. GTP + H2O <=> 7,8-Dihydroneopterin 3'-triphosphate + Formate (R00424, EC 3.5.4.16). Catalysed by GTP cyclohydrolase IA: EY04_04145, EY04_22105; GTP cyclohydrolase IB: EY04_29790.
7,8-Dihydroneopterin 3'-triphosphate => 6-Pyruvoyltetrahydropterin. 7,8-Dihydroneopterin 3'-triphosphate <=> 6-Pyruvoyltetrahydropterin + Triphosphate (R04286, EC 4.2.3.12). Catalysed by 6-pyruvoyltetrahydropterin/6-carboxytetrahydropterin synthase: EY04_20095.
4-Methyl-5-(2-phosphooxyethyl)thiazole + 4-Amino-5-hydroxymethyl-2-methylpyrimidine diphosphate => Thiamin monophosphate. 4-Amino-5-hydroxymethyl-2-methylpyrimidine diphosphate + 4-Methyl-5-(2-phosphooxyethyl)thiazole <=> Diphosphate + Thiamin monophosphate (R03223, EC 2.5.1.3). Catalysed by thiamine-phosphate pyrophosphorylase: EY04_28065.
Menaquinone => Menaquinol. Menaquinone + H+ + NADH <=> Menaquinol + NAD+ (R02964, EC 1.6.5.2). Catalysed by NAD(P)H dehydrogenase (quinone): EY04_11190, EY04_17540; NAD(P)H dehydrogenase (quinone): EY04_01030, EY04_18380, EY04_22620.
NAD+ => NADP+. ATP + NAD+ <=> ADP + NADP+ (R00104, EC 2.7.1.23). Catalysed by NAD+ kinase: ppnK (EY04_13060).
Dihydrofolate <=> Folate. Dihydrofolate + NAD+ <=> Folate + NADH + H+ (R02235, EC 1.5.1.3). Catalysed by dihydrofolate reductase: EY04_31235.
Folate => Tetrahydrofolate. Tetrahydrofolate + 2 NAD+ <=> Folate + 2 NADH + 2 H+ (R00937, EC 1.5.1.3). Catalysed by dihydrofolate reductase: EY04_31235.
Tetrahydrofolate <=> THF-L-glutamate. ATP + Tetrahydrofolate + L-Glutamate <=> ADP + Orthophosphate + THF-L-glutamate (R00942, EC 6.3.2.17). Catalysed by dihydrofolate synthase / folylpolyglutamate synthase: EY04_09735.
Folate => Tetrahydrofolate. Tetrahydrofolate + 2 NADP+ <=> Folate + 2 NADPH + 2 H+ (R00940, EC 1.5.1.3). Catalysed by dihydrofolate reductase: EY04_31235.
Dihydrofolate <=> Folate. Dihydrofolate + NADP+ <=> Folate + NADPH + H+ (R02236, EC 1.5.1.3). Catalysed by dihydrofolate reductase: EY04_31235.
UDP-glucuronate <=> UDP-D-galacturonate (R01385, EC 5.1.3.6). Catalysed by UDP-glucuronate 4-epimerase: EY04_14250.
4-Amino-5-hydroxymethyl-2-methylpyrimidine => 4-Amino-2-methyl-5-(phosphooxymethyl)pyrimidine. ATP + 4-Amino-5-hydroxymethyl-2-methylpyrimidine <=> ADP + 4-Amino-2-methyl-5-(phosphooxymethyl)pyrimidine (R03471, EC 2.7.1.49). Catalysed by hydroxymethylpyrimidine/phosphomethylpyrimidine kinase: EY04_28060.
Enzyme N6-(dihydrolipoyl)lysine <=> Enzyme N6-(lipoyl)lysine. Enzyme N6-(dihydrolipoyl)lysine + NAD+ <=> Enzyme N6-(lipoyl)lysine + NADH + H+ (R07618, EC 1.8.1.4). Catalysed by dihydrolipoyl dehydrogenase: EY04_08165, EY04_11455, EY04_29685.
Pyridoxal <=> Pyridoxal phosphate. ATP + Pyridoxal <=> ADP + Pyridoxal phosphate (R00174, EC 2.7.1.35). Catalysed by pyridoxine kinase: EY04_29830.
L-Methionine => S-Adenosyl-L-methionine. Orthophosphate + Diphosphate + S-Adenosyl-L-methionine <=> ATP + L-Methionine + H2O (R00177, EC 2.5.1.6). Catalysed by S-adenosylmethionine synthetase: EY04_31685.
Nicotinamide => Nicotinate. Nicotinamide + H2O <=> Nicotinate + Ammonia (R01268, EC 3.5.1.19). Catalysed by nicotinamidase/pyrazinamidase: EY04_16570.
Nicotinate => Nicotinate D-ribonucleotide. Nicotinate D-ribonucleotide + Diphosphate + ADP + Orthophosphate <=> Nicotinate + 5-Phospho-alpha-D-ribose 1-diphosphate + ATP + H2O + H+ (R01724, EC 6.3.4.21). Catalysed by nicotinate phosphoribosyltransferase: EY04_02310.
Cob(I)alamin => Cobamide coenzyme. ATP + Cob(I)alamin <=> Triphosphate + Cobamide coenzyme (R01492, EC 2.5.1.17). Catalysed by cob(I)alamin adenosyltransferase: EY04_24340; cob(I)alamin adenosyltransferase: EY04_22490.
Pyridoxine <=> Pyridoxine phosphate. ATP + Pyridoxine <=> ADP + Pyridoxine phosphate (R01909, EC 2.7.1.35). Catalysed by pyridoxine kinase: EY04_29830.
3-(4-Hydroxyphenyl)pyruvate => Homogentisate. 3-(4-Hydroxyphenyl)pyruvate + Oxygen <=> Homogentisate + CO2 (R02521, EC 1.13.11.27). Catalysed by 4-hydroxyphenylpyruvate dioxygenase: EY04_16820.
L-Cysteine => [Enzyme]-S-sulfanylcysteine. [Enzyme]-cysteine + L-Cysteine <=> [Enzyme]-S-sulfanylcysteine + L-Alanine (R07460, EC 2.8.1.7). Catalysed by cysteine desulfurase: EY04_21090, EY04_25275.
Reduced FMN => Dimethylbenzimidazole. Reduced FMN + Oxygen <=> Dimethylbenzimidazole + D-Erythrose 4-phosphate + H2O (R09083, EC 1.13.11.79). Catalysed by 5,6-dimethylbenzimidazole synthase: EY04_22480.
7,8-Dihydrobiopterin => Tetrahydrobiopterin. Tetrahydrobiopterin + NADP+ <=> 7,8-Dihydrobiopterin + NADPH + H+ (R11765, EC 1.5.1.3). Catalysed by dihydrofolate reductase: EY04_31235.
THF-polyglutamate <=> THF-polyglutamate. ATP + THF-polyglutamate(n) + L-Glutamate <=> ADP + Orthophosphate + THF-polyglutamate(n+1) (R04241, EC 6.3.2.17). Catalysed by dihydrofolate synthase / folylpolyglutamate synthase: EY04_09735.

## Other genes on the map
EY04_17690: lipid carrier protein [K24843]

## Modules complete in this genome
Riboflavin biosynthesis, plants and bacteria, GTP => riboflavin/FMN/FAD (M00125)
Tetrahydrofolate biosynthesis, GTP => THF (M00126)
Adenine ribonucleotide biosynthesis, IMP => ADP,ATP (M00049)
Pyrimidine ribonucleotide biosynthesis, UMP => UDP/UTP,CDP/CTP (M00052)
NAD biosynthesis, aspartate => quinolinate => NAD (M00115)
Ubiquinone biosynthesis, prokaryotes, chorismate (+ polyprenyl-PP) => ubiquinol (M00117)
Glutathione biosynthesis, glutamate => glutathione (M00118)
Pantothenate biosynthesis, valine/L-aspartate => pantothenate (M00119)
Coenzyme A biosynthesis, pantothenate => CoA (M00120)
Heme biosynthesis, plants and bacteria, glutamate => heme (M00121)
Cobalamin biosynthesis, cobyrinate a,c-diamide => cobalamin (M00122)
Biotin biosynthesis, pimeloyl-ACP/CoA => biotin (M00123)
Pyridoxal phosphate biosynthesis, erythrose-4P => pyridoxal-P (M00124)
Siroheme biosynthesis, glutamyl-tRNA => siroheme (M00846)
Lipoic acid biosynthesis, plants and bacteria, octanoyl-ACP => dihydrolipoyl-E2/H (M00881)
Molybdenum cofactor biosynthesis, GTP => molybdenum cofactor (M00880)
Ubiquinone biosynthesis, O2-independent, prokaryotes, chorismate (+ polyprenyl-PP) => ubiquinol (M00989)
